Pathway: Metabolic pathways - Corynebacterium imitans (part 2 of 5)
KEGG pathway cii01100
Organism: Corynebacterium imitans (Prokaryotes > Bacteria > Actinomycetota > Corynebacterium)
Projected from a reference pathway through KEGG orthologs, so not all of it need apply to this organism.
Only part of this genome's gene assignments is listed here.

## Pentose phosphate pathway, non-oxidative phase, fructose-6P => ribose-5P (module M00007, complete in this genome)
2) D-Erythrose 4-phosphate + D-Fructose 6-phosphate <=> Sedoheptulose 7-phosphate + D-Glyceraldehyde 3-phosphate. Sedoheptulose 7-phosphate + D-Glyceraldehyde 3-phosphate <=> D-Erythrose 4-phosphate + D-Fructose 6-phosphate (R08575, EC 2.2.1.2). Catalysed by transaldolase: CIMIT_06655.
3) Sedoheptulose 7-phosphate + D-Glyceraldehyde 3-phosphate <=> D-Ribose 5-phosphate + D-Xylulose 5-phosphate (R01641, EC 2.2.1.1). Catalysed by transketolase: CIMIT_06650.
4) D-Xylulose 5-phosphate <=> D-Ribulose 5-phosphate. D-Ribulose 5-phosphate <=> D-Xylulose 5-phosphate (R01529, EC 5.1.3.1). Catalysed by ribulose-phosphate 3-epimerase: CIMIT_06735.
5) D-Ribulose 5-phosphate <=> D-Ribose 5-phosphate. D-Ribose 5-phosphate <=> D-Ribulose 5-phosphate (R01056, EC 5.3.1.6). Catalysed by ribose 5-phosphate isomerase B: CIMIT_09435.

## Coenzyme A biosynthesis, pantothenate => CoA (module M00120, complete in this genome)
1) Pantothenate <=> D-4'-Phosphopantothenate. ATP + Pantothenate <=> ADP + D-4'-Phosphopantothenate (R03018, EC 2.7.1.33). Catalysed by type I pantothenate kinase: CIMIT_03980.
2) D-4'-Phosphopantothenate <=> (R)-4'-Phosphopantothenoyl-L-cysteine. CTP + D-4'-Phosphopantothenate + L-Cysteine <=> CMP + Diphosphate + (R)-4'-Phosphopantothenoyl-L-cysteine (R04231, EC 6.3.2.5). Catalysed by phosphopantothenoylcysteine decarboxylase / phosphopantothenate---cysteine ligase: CIMIT_06770.
3) (R)-4'-Phosphopantothenoyl-L-cysteine <=> Pantetheine 4'-phosphate. (R)-4'-Phosphopantothenoyl-L-cysteine <=> Pantetheine 4'-phosphate + CO2 (R03269, EC 4.1.1.36). Catalysed by phosphopantothenoylcysteine decarboxylase / phosphopantothenate---cysteine ligase: CIMIT_06770.
4) Pantetheine 4'-phosphate <=> Dephospho-CoA. ATP + Pantetheine 4'-phosphate <=> Diphosphate + Dephospho-CoA (R03035, EC 2.7.7.3). Catalysed by pantetheine-phosphate adenylyltransferase: CIMIT_05485.
5) Dephospho-CoA <=> CoA. ATP + Dephospho-CoA <=> ADP + CoA (R00130, EC 2.7.1.24). Catalysed by dephospho-CoA kinase: CIMIT_05820.

## Adenine ribonucleotide biosynthesis, IMP => ADP,ATP (module M00049, complete in this genome)
1) IMP <=> N6-(1,2-Dicarboxyethyl)-AMP. GTP + IMP + L-Aspartate <=> GDP + Orthophosphate + N6-(1,2-Dicarboxyethyl)-AMP (R01135, EC 6.3.4.4). Catalysed by adenylosuccinate synthase: CIMIT_10535.
2) N6-(1,2-Dicarboxyethyl)-AMP <=> AMP. N6-(1,2-Dicarboxyethyl)-AMP <=> Fumarate + AMP (R01083, EC 4.3.2.2). Catalysed by adenylosuccinate lyase: CIMIT_10055.
3) AMP <=> ADP. ATP + AMP <=> 2 ADP (R00127, EC 2.7.4.3). Catalysed by adenylate kinase: CIMIT_02010.
4) ADP <=> ATP. ATP + NDP <=> ADP + Nucleoside triphosphate (R00331, EC 2.7.4.6). Catalysed by nucleoside-diphosphate kinase: CIMIT_09290.

## C1-unit interconversion, prokaryotes (module M00140, complete in this genome)
1) Tetrahydrofolate <=> 5,10-Methylenetetrahydrofolate. 5,10-Methylenetetrahydrofolate + Glycine + H2O <=> Tetrahydrofolate + L-Serine (R00945, EC 2.1.2.1). Catalysed by glycine hydroxymethyltransferase: CIMIT_03985.
2) 5,10-Methylenetetrahydrofolate <=> 5,10-Methenyltetrahydrofolate. 5,10-Methylenetetrahydrofolate + NADP+ <=> 5,10-Methenyltetrahydrofolate + NADPH (R01220, EC 1.5.1.5). Catalysed by methylenetetrahydrofolate dehydrogenase (NADP+) / methenyltetrahydrofolate cyclohydrolase: CIMIT_02360.
3) 5,10-Methenyltetrahydrofolate <=> 10-Formyltetrahydrofolate. 5,10-Methenyltetrahydrofolate + H2O <=> 10-Formyltetrahydrofolate + H+ (R01655, EC 3.5.4.9). Catalysed by methylenetetrahydrofolate dehydrogenase (NADP+) / methenyltetrahydrofolate cyclohydrolase: CIMIT_02360.
4) 10-Formyltetrahydrofolate <=> Tetrahydrofolate. Tetrahydrofolate + Formate + ATP <=> ADP + Orthophosphate + 10-Formyltetrahydrofolate (R00943, EC 6.3.4.3). Catalysed by formate--tetrahydrofolate ligase: CIMIT_06415.

## Histidine degradation, histidine => N-formiminoglutamate => glutamate (module M00045, complete in this genome)
1) L-Histidine <=> Urocanate. L-Histidine <=> Urocanate + Ammonia (R01168, EC 4.3.1.3). Catalysed by histidine ammonia-lyase: CIMIT_09865.
2) Urocanate <=> 4-Imidazolone-5-propanoate. 4-Imidazolone-5-propanoate <=> Urocanate + H2O (R02914, EC 4.2.1.49). Catalysed by urocanate hydratase: CIMIT_09845.
3) 4-Imidazolone-5-propanoate <=> N-Formimino-L-glutamate. 4-Imidazolone-5-propanoate + H2O <=> N-Formimino-L-glutamate (R02288, EC 3.5.2.7). Catalysed by imidazolonepropionase: CIMIT_09840.
4) N-Formimino-L-glutamate <=> N-Formyl-L-glutamate. Reaction R02286.
5) N-Formyl-L-glutamate <=> L-Glutamate. Reaction R00525.
* Alternative to steps 4-5: N-Formimino-L-glutamate <=> L-Glutamate. N-Formimino-L-glutamate + H2O <=> L-Glutamate + Formamide (R02285, EC 3.5.3.8). Catalysed by formiminoglutamase: CIMIT_09875.

## UDP-Glc biosynthesis, Glc => UDP-Glc (module M00549, complete in this genome)
1) alpha-D-Glucose <=> alpha-D-Glucose 6-phosphate. Reaction R01786 (CIMIT_08275), as in step 1 of module M00001. Alternatively: Reaction R02189 (CIMIT_07180), as in step 1 of module M00001.
2) alpha-D-Glucose 6-phosphate <=> D-Glucose 1-phosphate. D-Glucose 1-phosphate <=> alpha-D-Glucose 6-phosphate (R00959, EC 5.4.2.2). Catalysed by phosphoglucomutase: CIMIT_09770.
3) D-Glucose 1-phosphate <=> UDP-glucose. UTP + D-Glucose 1-phosphate <=> Diphosphate + UDP-glucose (R00289, EC 2.7.7.9). Catalysed by UTP--glucose-1-phosphate uridylyltransferase: CIMIT_03570.

## Glycine cleavage system (module M00621, complete in this genome)
1) Glycine + Lipoylprotein <=> [Protein]-S8-aminomethyldihydrolipoyllysine + CO2 (R03425, EC 1.4.4.2). Catalysed by glycine cleavage system P protein (glycine dehydrogenase): CIMIT_08375.
2) [Protein]-S8-aminomethyldihydrolipoyllysine + Tetrahydrofolate <=> Dihydrolipoylprotein + 5,10-Methylenetetrahydrofolate + Ammonia (R04125, EC 2.1.2.10). Catalysed by glycine cleavage system T protein (aminomethyltransferase): CIMIT_08380.
3) Dihydrolipoylprotein <=> Lipoylprotein. Dihydrolipoylprotein + NAD+ <=> Lipoylprotein + NADH + H+ (R03815, EC 1.8.1.4). Catalysed by dihydrolipoyl dehydrogenase: CIMIT_01195.
4) From the substrate of step 2: Glycine + Tetrahydrofolate <=> Ammonia + 5,10-Methylenetetrahydrofolate. Glycine + Tetrahydrofolate + NAD+ <=> 5,10-Methylenetetrahydrofolate + Ammonia + CO2 + NADH + H+ (R01221, EC 1.4.1.27). Catalysed by glycine cleavage system P protein (glycine dehydrogenase): CIMIT_08375; dihydrolipoyl dehydrogenase: CIMIT_01195; glycine cleavage system T protein (aminomethyltransferase): CIMIT_08380; glycine cleavage system H protein: CIMIT_08385.

## Catechol ortho-cleavage, catechol => 3-oxoadipate (module M00568, complete in this genome)
1) Catechol <=> cis,cis-Muconate. Catechol + Oxygen <=> cis,cis-Muconate (R00817, EC 1.13.11.1). Catalysed by catechol 1,2-dioxygenase: CIMIT_11025, CIMIT_11885.
2) cis,cis-Muconate <=> (S)-5-Oxo-2,5-dihydrofuran-2-acetate (R06989, EC 5.5.1.1). Catalysed by muconate cycloisomerase: CIMIT_11020.
3) (S)-5-Oxo-2,5-dihydrofuran-2-acetate <=> 2-Oxo-2,3-dihydrofuran-5-acetate (R06990, EC 5.3.3.4). Catalysed by muconolactone D-isomerase: CIMIT_11055.
4) 2-Oxo-2,3-dihydrofuran-5-acetate <=> 3-Oxoadipate. 2-Oxo-2,3-dihydrofuran-5-acetate + H2O <=> 3-Oxoadipate (R02991, EC 3.1.1.24). Catalysed by 3-oxoadipate enol-lactonase: CIMIT_09340, CIMIT_11015.

## Leucine biosynthesis, 2-oxoisovalerate => 2-oxoisocaproate (module M00432, complete in this genome)
1) 3-Methyl-2-oxobutanoic acid + Acetyl-CoA <=> alpha-Isopropylmalate. alpha-Isopropylmalate + CoA <=> Acetyl-CoA + 3-Methyl-2-oxobutanoic acid + H2O (R01213, EC 2.3.3.13). Catalysed by 2-isopropylmalate synthase: CIMIT_00795.
2) alpha-Isopropylmalate => (2R,3S)-3-Isopropylmalate. alpha-Isopropylmalate <=> 2-Isopropylmaleate + H2O (R03968, EC 4.2.1.33). Catalysed by 3-isopropylmalate/(R)-2-methylmalate dehydratase large subunit: CIMIT_05420; 3-isopropylmalate/(R)-2-methylmalate dehydratase small subunit: CIMIT_05425. Then: (2R,3S)-3-Isopropylmalate <=> 2-Isopropylmaleate + H2O (R04001, EC 4.2.1.33). Catalysed by 3-isopropylmalate/(R)-2-methylmalate dehydratase large subunit: CIMIT_05420; 3-isopropylmalate/(R)-2-methylmalate dehydratase small subunit: CIMIT_05425.
3) (2R,3S)-3-Isopropylmalate <=> 4-Methyl-2-oxopentanoate. (2R,3S)-3-Isopropylmalate + NAD+ <=> (2S)-2-Isopropyl-3-oxosuccinate + NADH + H+ (R04426, EC 1.1.1.85). Catalysed by 3-isopropylmalate dehydrogenase: CIMIT_05315. Then: 4-Methyl-2-oxopentanoate + CO2 <=> (2S)-2-Isopropyl-3-oxosuccinate (R01652). Non-enzymatic.

## dTDP-L-Rha biosynthesis, Glc-1P => dTDP-L-Rha (module M00793, complete in this genome)
1) D-Glucose 1-phosphate <=> dTDP-glucose. dTTP + D-Glucose 1-phosphate <=> Diphosphate + dTDP-glucose (R02328, EC 2.7.7.24). Catalysed by glucose-1-phosphate thymidylyltransferase: CIMIT_01150.
2) dTDP-glucose <=> dTDP-4-oxo-6-deoxy-D-glucose. dTDP-glucose <=> dTDP-4-oxo-6-deoxy-D-glucose + H2O (R06513, EC 4.2.1.46). Catalysed by dTDP-glucose 4,6-dehydratase: CIMIT_01165.
3) dTDP-4-oxo-6-deoxy-D-glucose <=> dTDP-4-dehydro-beta-L-rhamnose (R06514, EC 5.1.3.13). Catalysed by dTDP-4-dehydrorhamnose 3,5-epimerase/reductase: CIMIT_01160.
4) dTDP-4-dehydro-beta-L-rhamnose <=> dTDP-L-rhamnose. dTDP-L-rhamnose + NADP+ <=> dTDP-4-dehydro-beta-L-rhamnose + NADPH + H+ (R02777, EC 1.1.1.133). Catalysed by dTDP-4-dehydrorhamnose 3,5-epimerase/reductase: CIMIT_01160.

## Lipoic acid biosynthesis, plants and bacteria, octanoyl-ACP => dihydrolipoyl-E2/H (module M00881, complete in this genome)
1) Octanoyl-[acp] <=> [Lipoyl-carrier protein E2]-N6-octanoyl-L-lysine. Octanoyl-[acp] + Lipoyl-carrier protein E2 <=> [Lipoyl-carrier protein E2]-N6-octanoyl-L-lysine + Acyl-carrier protein (R12427, EC 2.3.1.181). Catalysed by lipoyl(octanoyl) transferase: CIMIT_08390.
2) [Lipoyl-carrier protein E2]-N6-octanoyl-L-lysine <=> Enzyme N6-(dihydrolipoyl)lysine. [Lipoyl-carrier protein E2]-N6-octanoyl-L-lysine + [Fe-S] cluster scaffold protein carrying a [4Fe-4S]2+ cluster + 2 S-Adenosyl-L-methionine + 2 Reduced [2Fe-2S] ferredoxin + 8 H+ <=> Enzyme N6-(dihydrolipoyl)lysine + [Fe-S] cluster scaffold protein + 2 Hydrogen sulfide + 4 Fe2+ + 2 L-Methionine + 2 5'-Deoxyadenosine + 2 Oxidized [2Fe-2S] ferredoxin (R12423, EC 2.8.1.8). Catalysed by lipoyl synthase: CIMIT_08395.
3) From the substrate of step 1: Octanoyl-[acp] <=> [Glycine cleavage system H]-N6-octanoyl-L-lysine. Octanoyl-[acp] + Glycine cleavage system H <=> [Glycine cleavage system H]-N6-octanoyl-L-lysine + Acyl-carrier protein (R12428, EC 2.3.1.181). Catalysed by lipoyl(octanoyl) transferase: CIMIT_08390.
4) [Glycine cleavage system H]-N6-octanoyl-L-lysine <=> Dihydrolipoylprotein. [Glycine cleavage system H]-N6-octanoyl-L-lysine + [Fe-S] cluster scaffold protein carrying a [4Fe-4S]2+ cluster + 2 S-Adenosyl-L-methionine + 2 Reduced [2Fe-2S] ferredoxin + 8 H+ <=> Dihydrolipoylprotein + [Fe-S] cluster scaffold protein + 2 Hydrogen sulfide + 4 Fe2+ + 2 L-Methionine + 2 5'-Deoxyadenosine + 2 Oxidized [2Fe-2S] ferredoxin (R12424, EC 2.8.1.8). Catalysed by lipoyl synthase: CIMIT_08395.

## C10-C20 isoprenoid biosynthesis, bacteria (module M00364, complete in this genome)
1) Dimethylallyl diphosphate + Isopentenyl diphosphate <=> Geranyl diphosphate. Dimethylallyl diphosphate + Isopentenyl diphosphate <=> Diphosphate + Geranyl diphosphate (R01658, EC 2.5.1.1). Catalysed by geranylgeranyl diphosphate synthase, type I: CIMIT_08230.
2) Geranyl diphosphate + Isopentenyl diphosphate <=> trans,trans-Farnesyl diphosphate. Geranyl diphosphate + Isopentenyl diphosphate <=> Diphosphate + trans,trans-Farnesyl diphosphate (R02003, EC 2.5.1.10). Catalysed by geranylgeranyl diphosphate synthase, type I: CIMIT_08230.
3) trans,trans-Farnesyl diphosphate + Isopentenyl diphosphate <=> Geranylgeranyl diphosphate. trans,trans-Farnesyl diphosphate + Isopentenyl diphosphate <=> Diphosphate + Geranylgeranyl diphosphate (R02061, EC 2.5.1.29). Catalysed by geranylgeranyl diphosphate synthase, type I: CIMIT_08230.

## Proline biosynthesis, glutamate => proline (module M00015, complete in this genome)
1) L-Glutamate <=> L-Glutamyl 5-phosphate. ATP + L-Glutamate <=> ADP + L-Glutamyl 5-phosphate (R00239, EC 2.7.2.11). Catalysed by glutamate 5-kinase: CIMIT_09250.
2) L-Glutamyl 5-phosphate <=> L-Glutamate 5-semialdehyde. L-Glutamate 5-semialdehyde + Orthophosphate + NADP+ <=> L-Glutamyl 5-phosphate + NADPH + H+ (R03313, EC 1.2.1.41). Catalysed by glutamate-5-semialdehyde dehydrogenase: CIMIT_09240.
3) L-Glutamate 5-semialdehyde <=> (S)-1-Pyrroline-5-carboxylate. L-Glutamate 5-semialdehyde <=> (S)-1-Pyrroline-5-carboxylate + H2O (R03314). Non-enzymatic.
4) (S)-1-Pyrroline-5-carboxylate <=> L-Proline. L-Proline + NADP+ <=> (S)-1-Pyrroline-5-carboxylate + NADPH + H+ (R01251, EC 1.5.1.2). Catalysed by pyrroline-5-carboxylate reductase: CIMIT_01315.

## Arginine biosynthesis, ornithine => arginine (module M00844, complete in this genome)
1) Carbamoyl phosphate + L-Ornithine <=> L-Citrulline. Carbamoyl phosphate + L-Ornithine <=> Orthophosphate + L-Citrulline (R01398, EC 2.1.3.3). Catalysed by ornithine carbamoyltransferase: CIMIT_05950.
2) L-Citrulline + L-Aspartate <=> N-(L-Arginino)succinate. ATP + L-Citrulline + L-Aspartate <=> AMP + Diphosphate + N-(L-Arginino)succinate (R01954, EC 6.3.4.5). Catalysed by argininosuccinate synthase: CIMIT_05960.
3) N-(L-Arginino)succinate <=> L-Arginine + Fumarate. N-(L-Arginino)succinate <=> Fumarate + L-Arginine (R01086, EC 4.3.2.1). Catalysed by argininosuccinate lyase: CIMIT_05965.

## GDP-Man biosynthesis, Fru-6P => GDP-Man (module M01000, complete in this genome)
1) D-Fructose 6-phosphate <=> D-Mannose 6-phosphate. D-Mannose 6-phosphate <=> D-Fructose 6-phosphate (R00772, EC 5.3.1.8). Catalysed by mannose-6-phosphate isomerase: CIMIT_02815.
2) D-Mannose 6-phosphate <=> D-Mannose 1-phosphate (R01818, EC 5.4.2.8). Catalysed by phosphomannomutase: manB (CIMIT_02805).
3) D-Mannose 1-phosphate <=> GDP-mannose. GTP + D-Mannose 1-phosphate <=> Diphosphate + GDP-mannose (R00885, EC 2.7.7.13). Catalysed by mannose-1-phosphate guanylyltransferase: CIMIT_02785.

## Cysteine biosynthesis, serine => cysteine (module M00021, complete in this genome)
1) L-Serine <=> O-Acetyl-L-serine. L-Serine + Acetyl-CoA <=> O-Acetyl-L-serine + CoA (R00586, EC 2.3.1.30). Catalysed by serine O-acetyltransferase: CIMIT_09820.
2) O-Acetyl-L-serine + Hydrogen sulfide <=> L-Cysteine. O-Acetyl-L-serine + Hydrogen sulfide <=> L-Cysteine + Acetate (R00897, EC 2.5.1.47). Catalysed by cysteine synthase: CIMIT_09815.

## Phosphate acetyltransferase-acetate kinase pathway, acetyl-CoA => acetate (module M00579, complete in this genome)
1) Acetyl-CoA <=> Acetyl phosphate. Acetyl-CoA + Orthophosphate <=> CoA + Acetyl phosphate (R00230, EC 2.3.1.8). Catalysed by phosphate acetyltransferase: CIMIT_10510.
2) Acetyl phosphate <=> Acetate. ATP + Acetate <=> ADP + Acetyl phosphate (R00315, EC 2.7.2.1). Catalysed by acetate kinase: CIMIT_10505.

## Proline degradation, proline => glutamate (module M00970, complete in this genome)
1) L-Proline <=> (S)-1-Pyrroline-5-carboxylate. L-Proline + Quinone <=> (S)-1-Pyrroline-5-carboxylate + Hydroquinone (R01253, EC 1.5.5.2). Catalysed by RHH-type transcriptional regulator, proline utilization regulon repressor / proline dehydrogenase / delta 1-pyrroline-5-carboxylate dehydrogenase: CIMIT_07250.
2) (S)-1-Pyrroline-5-carboxylate <=> L-Glutamate 5-semialdehyde. L-Glutamate 5-semialdehyde <=> (S)-1-Pyrroline-5-carboxylate + H2O (R03314). Non-enzymatic.
3) L-Glutamate 5-semialdehyde <=> L-Glutamate. L-Glutamate 5-semialdehyde + NADP+ + H2O <=> L-Glutamate + NADPH + H+ (R13148, EC 1.2.1.88). Catalysed by RHH-type transcriptional regulator, proline utilization regulon repressor / proline dehydrogenase / delta 1-pyrroline-5-carboxylate dehydrogenase: CIMIT_07250.

## UDP-ManNAcA biosynthesis, UDP-GlcNAc => UDP-ManNAcA (module M01014, complete in this genome)
1) UDP-N-acetyl-alpha-D-glucosamine <=> UDP-N-acetyl-D-mannosamine (R00420, EC 5.1.3.14). Catalysed by UDP-N-acetylglucosamine 2-epimerase (non-hydrolysing): CIMIT_08825.
2) UDP-N-acetyl-D-mannosamine <=> UDP-N-acetyl-D-mannosaminouronate. UDP-N-acetyl-D-mannosamine + 2 NAD+ + H2O <=> UDP-N-acetyl-D-mannosaminouronate + 2 NADH + 2 H+ (R03317, EC 1.1.1.336). Catalysed by UDP-N-acetyl-D-mannosaminuronic acid dehydrogenase: CIMIT_08775.

## UDP-Galf biosynthesis, UDP-Glc => UDP-Galf (module M01004, complete in this genome)
1) UDP-glucose <=> UDP-alpha-D-galactose (R00291, EC 5.1.3.2). Catalysed by UDP-glucose 4-epimerase: CIMIT_01430, CIMIT_07225.
2) UDP-alpha-D-galactose <=> UDP-alpha-D-galactofuranose (R00505, EC 5.4.99.9). Catalysed by UDP-galactopyranose mutase: CIMIT_11140.

## De novo purine biosynthesis, PRPP + glutamine => IMP (module M00048, partly present)
1) 5-Phospho-alpha-D-ribose 1-diphosphate + L-Glutamine <=> 5-Phosphoribosylamine. 5-Phosphoribosylamine + Diphosphate + L-Glutamate <=> L-Glutamine + 5-Phospho-alpha-D-ribose 1-diphosphate + H2O (R01072, EC 2.4.2.14). Catalysed by amidophosphoribosyltransferase: CIMIT_09995.
2) 5-Phosphoribosylamine <=> 5'-Phosphoribosylglycinamide. ATP + 5-Phosphoribosylamine + Glycine <=> ADP + Orthophosphate + 5'-Phosphoribosylglycinamide (R04144, EC 6.3.4.13). Catalysed by phosphoribosylamine---glycine ligase: CIMIT_10060.
3) 5'-Phosphoribosylglycinamide <=> 5'-Phosphoribosyl-N-formylglycinamide. 10-Formyltetrahydrofolate + 5'-Phosphoribosylglycinamide <=> Tetrahydrofolate + 5'-Phosphoribosyl-N-formylglycinamide (R04325, EC 2.1.2.2). Catalysed by phosphoribosylglycinamide formyltransferase 1: CIMIT_03445. Alternatively: Formate + ATP + 5'-Phosphoribosylglycinamide <=> ADP + Orthophosphate + 5'-Phosphoribosyl-N-formylglycinamide (R06974, EC 6.3.1.21). Catalysed by phosphoribosylglycinamide formyltransferase 2: CIMIT_10530.
4) 5'-Phosphoribosyl-N-formylglycinamide <=> 2-(Formamido)-N1-(5'-phosphoribosyl)acetamidine. ATP + 5'-Phosphoribosyl-N-formylglycinamide + L-Glutamine + H2O <=> ADP + Orthophosphate + 2-(Formamido)-N1-(5'-phosphoribosyl)acetamidine + L-Glutamate (R04463, EC 6.3.5.3). Catalysed by phosphoribosylformylglycinamidine synthase subunit PurS: CIMIT_10025; phosphoribosylformylglycinamidine synthase subunit PurQ / glutaminase: CIMIT_10020.
5) 2-(Formamido)-N1-(5'-phosphoribosyl)acetamidine <=> Aminoimidazole ribotide. ATP + 2-(Formamido)-N1-(5'-phosphoribosyl)acetamidine <=> ADP + Orthophosphate + Aminoimidazole ribotide (R04208, EC 6.3.3.1). Catalysed by phosphoribosylformylglycinamidine cyclo-ligase: CIMIT_09990.
6) Aminoimidazole ribotide <=> 5-Carboxyamino-1-(5-phospho-D-ribosyl)imidazole. ATP + Aminoimidazole ribotide + HCO3- <=> ADP + Orthophosphate + 5-Carboxyamino-1-(5-phospho-D-ribosyl)imidazole (R07404, EC 6.3.4.18). Catalysed by 5-(carboxyamino)imidazole ribonucleotide synthase: CIMIT_02685.
7) 5-Carboxyamino-1-(5-phospho-D-ribosyl)imidazole <=> 1-(5-Phospho-D-ribosyl)-5-amino-4-imidazolecarboxylate (R07405, EC 5.4.99.18). Catalysed by 5-(carboxyamino)imidazole ribonucleotide mutase: CIMIT_02690.
8) 1-(5-Phospho-D-ribosyl)-5-amino-4-imidazolecarboxylate <=> 1-(5'-Phosphoribosyl)-5-amino-4-(N-succinocarboxamide)-imidazole. ATP + 1-(5-Phospho-D-ribosyl)-5-amino-4-imidazolecarboxylate + L-Aspartate <=> ADP + Orthophosphate + 1-(5'-Phosphoribosyl)-5-amino-4-(N-succinocarboxamide)-imidazole (R04591, EC 6.3.2.6). Catalysed by phosphoribosylaminoimidazole-succinocarboxamide synthase: CIMIT_10045.
9) 1-(5'-Phosphoribosyl)-5-amino-4-(N-succinocarboxamide)-imidazole <=> 1-(5'-Phosphoribosyl)-5-amino-4-imidazolecarboxamide. 1-(5'-Phosphoribosyl)-5-amino-4-(N-succinocarboxamide)-imidazole <=> Fumarate + 1-(5'-Phosphoribosyl)-5-amino-4-imidazolecarboxamide (R04559, EC 4.3.2.2). Catalysed by adenylosuccinate lyase: CIMIT_10055.
10) 1-(5'-Phosphoribosyl)-5-amino-4-imidazolecarboxamide <=> 1-(5'-Phosphoribosyl)-5-formamido-4-imidazolecarboxamide. 10-Formyltetrahydrofolate + 1-(5'-Phosphoribosyl)-5-amino-4-imidazolecarboxamide <=> Tetrahydrofolate + 1-(5'-Phosphoribosyl)-5-formamido-4-imidazolecarboxamide (R04560, EC 2.1.2.3). Catalysed by phosphoribosylaminoimidazolecarboxamide formyltransferase / IMP cyclohydrolase: purH (CIMIT_03450).
11) 1-(5'-Phosphoribosyl)-5-formamido-4-imidazolecarboxamide <=> IMP. IMP + H2O <=> 1-(5'-Phosphoribosyl)-5-formamido-4-imidazolecarboxamide (R01127, EC 3.5.4.10). Catalysed by phosphoribosylaminoimidazolecarboxamide formyltransferase / IMP cyclohydrolase: purH.

## Tetrahydrofolate biosynthesis, GTP => THF (module M00126, partly present)
1) GTP <=> Formamidopyrimidine nucleoside triphosphate. GTP + H2O <=> Formamidopyrimidine nucleoside triphosphate (R00428, EC 3.5.4.16). Catalysed by GTP cyclohydrolase IA: CIMIT_10280.
2) Formamidopyrimidine nucleoside triphosphate <=> 2,5-Diaminopyrimidine nucleoside triphosphate. Formamidopyrimidine nucleoside triphosphate + H2O <=> 2,5-Diaminopyrimidine nucleoside triphosphate + Formate (R05046, EC 3.5.4.16). Catalysed by GTP cyclohydrolase IA: CIMIT_10280.
3) 2,5-Diaminopyrimidine nucleoside triphosphate <=> 2,5-Diamino-6-(5'-triphosphoryl-3',4'-trihydroxy-2'-oxopentyl)-amino-4-oxopyrimidine (R05048, EC 3.5.4.16). Catalysed by GTP cyclohydrolase IA: CIMIT_10280.
4) 2,5-Diamino-6-(5'-triphosphoryl-3',4'-trihydroxy-2'-oxopentyl)-amino-4-oxopyrimidine <=> 7,8-Dihydroneopterin 3'-triphosphate. 7,8-Dihydroneopterin 3'-triphosphate + H2O <=> 2,5-Diamino-6-(5'-triphosphoryl-3',4'-trihydroxy-2'-oxopentyl)-amino-4-oxopyrimidine (R04639, EC 3.5.4.16). Catalysed by GTP cyclohydrolase IA: CIMIT_10280.
5) 7,8-Dihydroneopterin 3'-triphosphate <=> Dihydroneopterin phosphate. Reaction R04638.
6) Dihydroneopterin phosphate <=> 7,8-Dihydroneopterin. Reaction R04621.
* Alternative to steps 5-6: 7,8-Dihydroneopterin 3'-triphosphate <=> 7,8-Dihydroneopterin. 7,8-Dihydroneopterin 3'-triphosphate + 3 H2O <=> 7,8-Dihydroneopterin + 3 Orthophosphate (R04620, EC 3.1.3.1). Catalysed by alkaline phosphatase D: CIMIT_05410.
7) 7,8-Dihydroneopterin <=> 6-(Hydroxymethyl)-7,8-dihydropterin. 7,8-Dihydroneopterin <=> Glycolaldehyde + 6-(Hydroxymethyl)-7,8-dihydropterin (R03504, EC 4.1.2.25). Catalysed by 7,8-dihydroneopterin aldolase/epimerase/oxygenase: CIMIT_10270.
8) 6-(Hydroxymethyl)-7,8-dihydropterin <=> 6-Hydroxymethyl-7,8-dihydropterin diphosphate. ATP + 6-(Hydroxymethyl)-7,8-dihydropterin <=> AMP + 6-Hydroxymethyl-7,8-dihydropterin diphosphate (R03503, EC 2.7.6.3). Catalysed by 2-amino-4-hydroxy-6-hydroxymethyldihydropteridine diphosphokinase: CIMIT_10265.
9) From the product of step 7: 6-(Hydroxymethyl)-7,8-dihydropterin <=> Dihydropteroate. 6-(Hydroxymethyl)-7,8-dihydropterin + 4-Aminobenzoate <=> Dihydropteroate + H2O (R03066, EC 2.5.1.15). Catalysed by dihydropteroate synthase: CIMIT_10275.
10) From the product of step 8: 6-Hydroxymethyl-7,8-dihydropterin diphosphate <=> Dihydropteroate. 6-Hydroxymethyl-7,8-dihydropterin diphosphate + 4-Aminobenzoate <=> Diphosphate + Dihydropteroate (R03067, EC 2.5.1.15). Catalysed by dihydropteroate synthase: CIMIT_10275.
11) Dihydropteroate <=> Dihydrofolate. Reaction R02237.
12) Dihydrofolate <=> Tetrahydrofolate. Tetrahydrofolate + NAD+ <=> Dihydrofolate + NADH + H+ (R00936, EC 1.5.1.3). Catalysed by dihydrofolate reductase: CIMIT_03375. Alternatively: Tetrahydrofolate + NADP+ <=> Dihydrofolate + NADPH + H+ (R00939, EC 1.5.1.3). Catalysed by dihydrofolate reductase: CIMIT_03375.

## Pentose phosphate pathway (Pentose phosphate cycle) (module M00004, partly present)
1) beta-D-Glucose 6-phosphate <=> D-Glucono-1,5-lactone 6-phosphate. beta-D-Glucose 6-phosphate + NADP+ <=> D-Glucono-1,5-lactone 6-phosphate + NADPH + H+ (R02736, EC 1.1.1.363, 1.1.1.49). Catalysed by glucose-6-phosphate 1-dehydrogenase: CIMIT_06660. Alternatively: beta-D-Glucose 6-phosphate + NAD+ <=> D-Glucono-1,5-lactone 6-phosphate + NADH + H+ (R10907, EC 1.1.1.363). Catalysed by glucose-6-phosphate 1-dehydrogenase: CIMIT_06660.
2) D-Glucono-1,5-lactone 6-phosphate <=> 6-Phospho-D-gluconate. Reaction R02035.
3) 6-Phospho-D-gluconate <=> D-Ribulose 5-phosphate. 6-Phospho-D-gluconate + NADP+ <=> D-Ribulose 5-phosphate + CO2 + NADPH + H+ (R01528, EC 1.1.1.44). Catalysed by 6-phosphogluconate dehydrogenase: CIMIT_06220. Alternatively: 6-Phospho-D-gluconate + NAD+ <=> D-Ribulose 5-phosphate + CO2 + NADH + H+ (R10221, EC 1.1.1.343). Catalysed by 6-phosphogluconate dehydrogenase: CIMIT_06220.
4) D-Ribulose 5-phosphate <=> D-Xylulose 5-phosphate. Reaction R01529 (CIMIT_06735), as in step 4 of module M00007.
5) From the product of step 3: D-Ribulose 5-phosphate <=> D-Ribose 5-phosphate. Reaction R01056 (CIMIT_09435), as in step 5 of module M00007.
6) D-Ribose 5-phosphate + D-Xylulose 5-phosphate <=> Sedoheptulose 7-phosphate + D-Glyceraldehyde 3-phosphate. Reaction R01641 (CIMIT_06650), as in step 3 of module M00007.
7) Sedoheptulose 7-phosphate + D-Glyceraldehyde 3-phosphate <=> D-Erythrose 4-phosphate + D-Fructose 6-phosphate. Reaction R08575 (CIMIT_06655), as in step 2 of module M00007.
8) D-Erythrose 4-phosphate + D-Xylulose 5-phosphate <=> D-Fructose 6-phosphate + D-Glyceraldehyde 3-phosphate. Reaction R01067 (CIMIT_06650), as in step 1 of module M00007.
9) D-Fructose 6-phosphate <=> alpha-D-Glucose 6-phosphate. Reaction R13199 (CIMIT_03410), as in step 2 of module M00001.
10) alpha-D-Glucose 6-phosphate <=> beta-D-Glucose 6-phosphate (R02739, EC 5.1.3.15, 5.3.1.9). Catalysed by glucose-6-phosphate 1-epimerase: CIMIT_09160; glucose-6-phosphate isomerase: CIMIT_03410.

## Lysine biosynthesis, succinyl-DAP pathway, aspartate => lysine (module M00016, partly present)
1) L-Aspartate <=> 4-Phospho-L-aspartate. Reaction R00480 (CIMIT_00805), as in step 1 of module M00017.
2) 4-Phospho-L-aspartate <=> L-Aspartate 4-semialdehyde. Reaction R02291 (CIMIT_00810), as in step 2 of module M00017.
3) L-Aspartate 4-semialdehyde <=> (2S,4S)-4-Hydroxy-2,3,4,5-tetrahydrodipicolinate. L-Aspartate 4-semialdehyde + Pyruvate <=> (2S,4S)-4-Hydroxy-2,3,4,5-tetrahydrodipicolinate + H2O (R10147, EC 4.3.3.7). Catalysed by 4-hydroxy-tetrahydrodipicolinate synthase: CIMIT_07475.
4) (2S,4S)-4-Hydroxy-2,3,4,5-tetrahydrodipicolinate <=> 2,3,4,5-Tetrahydrodipicolinate. 2,3,4,5-Tetrahydrodipicolinate + NAD+ + H2O <=> (2S,4S)-4-Hydroxy-2,3,4,5-tetrahydrodipicolinate + NADH + H+ (R04198, EC 1.17.1.8). Catalysed by 4-hydroxy-tetrahydrodipicolinate reductase: CIMIT_07485. Alternatively: 2,3,4,5-Tetrahydrodipicolinate + NADP+ + H2O <=> (2S,4S)-4-Hydroxy-2,3,4,5-tetrahydrodipicolinate + NADPH + H+ (R04199, EC 1.17.1.8). Catalysed by 4-hydroxy-tetrahydrodipicolinate reductase: CIMIT_07485.
5) 2,3,4,5-Tetrahydrodipicolinate <=> N-Succinyl-2-L-amino-6-oxoheptanedioate. Succinyl-CoA + 2,3,4,5-Tetrahydrodipicolinate + H2O <=> CoA + N-Succinyl-2-L-amino-6-oxoheptanedioate (R04365, EC 2.3.1.117). Catalysed by 2,3,4,5-tetrahydropyridine-2,6-dicarboxylate N-succinyltransferase: CIMIT_04520, CIMIT_04535.
6) N-Succinyl-2-L-amino-6-oxoheptanedioate <=> N-Succinyl-LL-2,6-diaminoheptanedioate. Reaction R04475.
7) N-Succinyl-LL-2,6-diaminoheptanedioate <=> LL-2,6-Diaminoheptanedioate. N-Succinyl-LL-2,6-diaminoheptanedioate + H2O <=> Succinate + LL-2,6-Diaminoheptanedioate (R02734, EC 3.5.1.18). Catalysed by succinyl-diaminopimelate desuccinylase: CIMIT_04540.
8) LL-2,6-Diaminoheptanedioate <=> meso-2,6-Diaminoheptanedioate (R02735, EC 5.1.1.7). Catalysed by diaminopimelate epimerase: CIMIT_07335.
9) meso-2,6-Diaminoheptanedioate <=> L-Lysine. meso-2,6-Diaminoheptanedioate <=> L-Lysine + CO2 (R00451, EC 4.1.1.20). Catalysed by diaminopimelate decarboxylase: CIMIT_04895.

## Heme biosynthesis, plants and bacteria, glutamate => heme (module M00121, partly present)
1) L-Glutamate <=> L-Glutamyl-tRNA(Glu). tRNA(Glu) + L-Glutamate + ATP <=> L-Glutamyl-tRNA(Glu) + Diphosphate + AMP (R05578, EC 6.1.1.17). Catalysed by glutamyl-tRNA synthetase: CIMIT_00735, CIMIT_05350.
2) L-Glutamyl-tRNA(Glu) <=> (S)-4-Amino-5-oxopentanoate. Reaction R04109 (CIMIT_01340), as in step 1 of module M00926.
3) (S)-4-Amino-5-oxopentanoate <=> 5-Aminolevulinate. Reaction R02272 (CIMIT_01400), as in step 2 of module M00926.
4) 5-Aminolevulinate <=> Porphobilinogen. Reaction R00036 (CIMIT_01355), as in step 3 of module M00926.
5) Porphobilinogen <=> Hydroxymethylbilane. Reaction R00084 (CIMIT_01345), as in step 4 of module M00926.
6) Hydroxymethylbilane <=> Uroporphyrinogen III. Reaction R03165 (CIMIT_01350), as in step 5 of module M00926.
7) Uroporphyrinogen III <=> Coproporphyrinogen III. Reaction R03197 (CIMIT_01375), as in step 6 of module M00926.
8) Coproporphyrinogen III <=> Protoporphyrinogen IX. Reaction R03220 or R06895.
9) Protoporphyrinogen IX <=> Protoporphyrin. Protoporphyrinogen IX + 3 Oxygen <=> Protoporphyrin + 3 Hydrogen peroxide (R03222, EC 1.3.3.4). Catalysed by protoporphyrinogen/coproporphyrinogen III oxidase: CIMIT_01380.
10) Protoporphyrin <=> Heme. Protoporphyrin + Fe2+ <=> Heme + 2 H+ (R00310, EC 4.98.1.1). Catalysed by protoporphyrin/coproporphyrin ferrochelatase: CIMIT_06515.

## Riboflavin biosynthesis, plants and bacteria, GTP => riboflavin/FMN/FAD (module M00125, partly present)
1) GTP <=> 2,5-Diamino-6-(5-phospho-D-ribosylamino)pyrimidin-4(3H)-one. GTP + 4 H2O <=> Formate + 2,5-Diamino-6-(5-phospho-D-ribosylamino)pyrimidin-4(3H)-one + 2 Orthophosphate (R00425, EC 3.5.4.25). Catalysed by 3,4-dihydroxy 2-butanone 4-phosphate synthase / GTP cyclohydrolase II: CIMIT_06720.
2) 2,5-Diamino-6-(5-phospho-D-ribosylamino)pyrimidin-4(3H)-one <=> 5-Amino-6-(5'-phosphoribosylamino)uracil. 2,5-Diamino-6-(5-phospho-D-ribosylamino)pyrimidin-4(3H)-one + H2O <=> 5-Amino-6-(5'-phosphoribosylamino)uracil + Ammonia (R03459, EC 3.5.4.26). Catalysed by diaminohydroxyphosphoribosylaminopyrimidine deaminase / 5-amino-6-(5-phosphoribosylamino)uracil reductase: CIMIT_06730.
3) 5-Amino-6-(5'-phosphoribosylamino)uracil <=> 5-Amino-6-(5'-phospho-D-ribitylamino)uracil. 5-Amino-6-(5'-phospho-D-ribitylamino)uracil + NADP+ <=> 5-Amino-6-(5'-phosphoribosylamino)uracil + NADPH + H+ (R03458, EC 1.1.1.193). Catalysed by diaminohydroxyphosphoribosylaminopyrimidine deaminase / 5-amino-6-(5-phosphoribosylamino)uracil reductase: CIMIT_06730.
4) 5-Amino-6-(5'-phospho-D-ribitylamino)uracil <=> 5-Amino-6-(1-D-ribitylamino)uracil. Reaction R07280.
5) New starting compound: D-Ribulose 5-phosphate <=> L-3,4-Dihydroxybutan-2-one 4-phosphate. D-Ribulose 5-phosphate <=> L-3,4-Dihydroxybutan-2-one 4-phosphate + Formate (R07281, EC 4.1.99.12). Catalysed by 3,4-dihydroxy 2-butanone 4-phosphate synthase / GTP cyclohydrolase II: CIMIT_06720.
6) 5-Amino-6-(1-D-ribitylamino)uracil + L-3,4-Dihydroxybutan-2-one 4-phosphate <=> 6,7-Dimethyl-8-(D-ribityl)lumazine. 5-Amino-6-(1-D-ribitylamino)uracil + L-3,4-Dihydroxybutan-2-one 4-phosphate <=> 6,7-Dimethyl-8-(D-ribityl)lumazine + 2 H2O + Orthophosphate (R04457, EC 2.5.1.78). Catalysed by 6,7-dimethyl-8-ribityllumazine synthase: CIMIT_06715.
7) 6,7-Dimethyl-8-(D-ribityl)lumazine <=> Riboflavin. 2 6,7-Dimethyl-8-(D-ribityl)lumazine <=> Riboflavin + 5-Amino-6-(1-D-ribitylamino)uracil (R00066, EC 2.5.1.9). Catalysed by riboflavin synthase: CIMIT_06725.
8) Riboflavin <=> FMN. ATP + Riboflavin <=> ADP + FMN (R00549, EC 2.7.1.26). Catalysed by riboflavin kinase / FMN adenylyltransferase: CIMIT_07545.
9) FMN <=> FAD. ATP + FMN <=> Diphosphate + FAD (R00161, EC 2.7.7.2). Catalysed by riboflavin kinase / FMN adenylyltransferase: CIMIT_07545.

## C5 isoprenoid biosynthesis, non-mevalonate pathway (module M00096, partly present)
1) D-Glyceraldehyde 3-phosphate + Pyruvate <=> 1-Deoxy-D-xylulose 5-phosphate. Pyruvate + D-Glyceraldehyde 3-phosphate <=> 1-Deoxy-D-xylulose 5-phosphate + CO2 (R05636, EC 2.2.1.7). Catalysed by 1-deoxy-D-xylulose-5-phosphate synthase: CIMIT_07135.
2) 1-Deoxy-D-xylulose 5-phosphate <=> 2-C-Methyl-D-erythritol 4-phosphate. 2-C-Methyl-D-erythritol 4-phosphate + NADP+ <=> 1-Deoxy-D-xylulose 5-phosphate + NADPH + H+ (R05688, EC 1.1.1.267). Catalysed by 1-deoxy-D-xylulose-5-phosphate reductoisomerase: CIMIT_07695.
3) 2-C-Methyl-D-erythritol 4-phosphate <=> 4-(Cytidine 5'-diphospho)-2-C-methyl-D-erythritol. 2-C-Methyl-D-erythritol 4-phosphate + CTP <=> 4-(Cytidine 5'-diphospho)-2-C-methyl-D-erythritol + Diphosphate (R05633, EC 2.7.7.60). Catalysed by 2-C-methyl-D-erythritol 4-phosphate cytidylyltransferase: CIMIT_10145.
4) 4-(Cytidine 5'-diphospho)-2-C-methyl-D-erythritol <=> 2-Phospho-4-(cytidine 5'-diphospho)-2-C-methyl-D-erythritol. Reaction R05634.
5) 2-Phospho-4-(cytidine 5'-diphospho)-2-C-methyl-D-erythritol <=> 2-C-Methyl-D-erythritol 2,4-cyclodiphosphate. 2-Phospho-4-(cytidine 5'-diphospho)-2-C-methyl-D-erythritol <=> 2-C-Methyl-D-erythritol 2,4-cyclodiphosphate + CMP (R05637, EC 4.6.1.12). Catalysed by 2-C-methyl-D-erythritol 2,4-cyclodiphosphate synthase: CIMIT_10140.
6) 2-C-Methyl-D-erythritol 2,4-cyclodiphosphate <=> 1-Hydroxy-2-methyl-2-butenyl 4-diphosphate. 2-C-Methyl-D-erythritol 2,4-cyclodiphosphate + 2 Reduced ferredoxin <=> 1-Hydroxy-2-methyl-2-butenyl 4-diphosphate + H2O + 2 Oxidized ferredoxin (R08689, EC 1.17.7.1). Catalysed by (E)-4-hydroxy-3-methylbut-2-enyl-diphosphate synthase: CIMIT_07685. Alternatively: 1-Hydroxy-2-methyl-2-butenyl 4-diphosphate + H2O + Oxidized flavodoxin <=> 2-C-Methyl-D-erythritol 2,4-cyclodiphosphate + Reduced flavodoxin (R10859, EC 1.17.7.3). Catalysed by (E)-4-hydroxy-3-methylbut-2-enyl-diphosphate synthase: CIMIT_07685.
